# Degradation of aromatic compounds - Acidianus hospitalis
KEGG pathway aho01220
Organism: Acidianus hospitalis (Prokaryotes > Archaea > Thermoproteota > Acidianus)
The steps and any description are KEGG's general ones. This genome's genes are matched to them by orthology.
Class: Pathway map

Microorganisms are known to be capable of degrading diverse chemical substances including man-made chemicals in the environment that are mostly aromatic compounds. This diagram illustrates combination patterns of reaction modules for biodegradation of aromatic compounds, consisting of three main types of ring dihydroxylation modules, followed by meta- or ortho-cleavage modules, together with an optional preprocessing module for converting methyl group to carboxyl group on the aromatic ring.

Reactions:
Phenol => 4-Hydroxybenzoate. 4-Hydroxybenzoate <=> Phenol + CO2 (R01238, EC 4.1.1.61). Catalysed by flavin prenyltransferase: Ahos_0691.
